Nitrogen metabolism - Bacillus cereus G9842
KEGG pathway bcg00910
Organism: Bacillus cereus G9842 (Prokaryotes > Bacteria > Bacilli > Bacillus)
Projected from a reference pathway through KEGG orthologs, so not all of it need apply to this organism.
Class: Metabolism > Energy metabolism

The biological process of the nitrogen cycle is a complex interplay among different microorganisms catalyzing different reactions, where nitrogen is found in various oxidation states ranging from +5 in nitrate to -3 in ammonia. The core nitrogen cycle involves four reduction pathways and two oxidation pathways. Nitrogen fixation is the process of reducing atmospheric molecular nitrogen to ammonia, a biologically useful reduced form incorporated into amino acids and other vital compounds. The ability of fixing atmospheric nitrogen by the nitrogenase enzyme complex is present in restricted prokaryotes (diazotrophs). The other reduction pathways are assimilatory nitrate reduction and dissimilatory nitrate reduction both for conversion to ammonia, and denitrification. Denitrification is a respiration in which nitrate or nitrite is reduced as a terminal electron acceptor under low oxygen or anoxic conditions, producing gaseous nitrogen compounds (N2, NO and N2O) to the atmosphere. The two oxidation pathways are nitrification and anaerobic ammonium oxidation (anammox). Nitrification is the oxidation of ammonia (NH3) with oxygen into nitrite followed by the oxidation of nitrite into nitrate. The first step is performed by ammonia-oxidizing microorganisms (e.g., Nitrosomonas and Nitrosococcus) and the second step by nitrite-oxidizing microorganisms (e.g., Nitrobacter). Anammox is a biochemical process of oxidizing ammonium (NH4+) into dinitrogen gas (N2) using nitrite as an electron acceptor. It occurs in the anammoxosome, a membrane bound compartment inside the cytoplasm, of anammox bacteria (e.g., Planctomycetes).

Assimilatory nitrate reduction, nitrate => ammonia (module M00531, partly present):
1) Nitrate <=> Nitrite. Nitrite + Acceptor + H2O <=> Nitrate + Reduced acceptor (R00798, EC 1.7.99.-). Catalysed by nitrate reductase / nitrite oxidoreductase, alpha subunit: narG (BCG9842_B3180); nitrate reductase / nitrite oxidoreductase, beta subunit: narH (BCG9842_B3179); nitrate reductase gamma subunit: narI (BCG9842_B3177).
2) Nitrite => Ammonia. Ammonia + 2 H2O + 6 Oxidized ferredoxin <=> Nitrite + 6 Reduced ferredoxin + 6 H+ (R00790, EC 1.7.7.1). Catalysed by ferredoxin-nitrite reductase: BCG9842_B3865. Alternatively: Ammonia + 3 NAD+ + 2 H2O <=> Nitrite + 3 NADH + 3 H+ (R00787, EC 1.7.1.4). Catalysed by nitrite reductase [NAD(P)H] small subunit: nirD (BCG9842_B3163); nitrite reductase [NAD(P)H] large subunit: nirB (BCG9842_B3162). Alternatively: Ammonia + 3 NADP+ + 2 H2O <=> Nitrite + 3 NADPH + 3 H+ (R00789, EC 1.7.1.4). Catalysed by nitrite reductase [NAD(P)H] small subunit: nirD; nitrite reductase [NAD(P)H] large subunit: nirB.

Further reactions:
Nitrate => Nitrite. Nitrate + Hydroquinone <=> Nitrite + Quinone + H2O (R09497, EC 1.7.5.1). Catalysed by nitrate reductase / nitrite oxidoreductase, alpha subunit: narG; nitrate reductase / nitrite oxidoreductase, beta subunit: narH; nitrate reductase gamma subunit: narI.
Carbamoyl phosphate => Carbamate. ATP + Carbamate <=> ADP + Carbamoyl phosphate (R01395, EC 2.7.2.2). Catalysed by carbamate kinase: arcC (BCG9842_B4895).
Ammonia => L-Glutamine. ATP + L-Glutamate + Ammonia <=> ADP + Orthophosphate + L-Glutamine (R00253, EC 6.3.1.2). Catalysed by glutamine synthetase: glnA (BCG9842_B1502).
L-Glutamate <=> Ammonia. L-Glutamate + NAD+ + H2O <=> 2-Oxoglutarate + Ammonia + NADH + H+ (R00243, EC 1.4.1.2). Catalysed by glutamate dehydrogenase: gudB (BCG9842_B3799).
L-Glutamate <=> Ammonia. L-Glutamate + NADP+ + H2O <=> 2-Oxoglutarate + Ammonia + NADPH + H+ (R00248, EC 1.4.1.13). Catalysed by glutamate synthase (NADPH) large chain: BCG9842_B4791.
L-Glutamine => L-Glutamate. 2 L-Glutamate + NADP+ <=> L-Glutamine + 2-Oxoglutarate + NADPH + H+ (R00114, EC 1.4.1.13). Catalysed by glutamate synthase (NADPH) large chain: BCG9842_B4791.
CO2 => HCO3-. HCO3- + H+ <=> CO2 + H2O (R10092, EC 4.2.1.1). Catalysed by carbonic anhydrase: BCG9842_B0321, BCG9842_B0014.
HCO3- + Cyanate => Carbamate. Cyanate + H+ + HCO3- <=> CO2 + Carbamate (R03546, EC 4.2.1.104). Catalysed by cyanate lyase: cynS (BCG9842_B0013).
Hydroxylamine => Ammonia. Ammonia + NAD+ + H2O <=> Hydroxylamine + NADH + H+ (R00143, EC 1.7.99.1). Catalysed by hydroxylamine reductase: BCG9842_B1803.
2-Nitropropane => Nitrite. Ethylnitronate + Oxygen + Reduced FMN <=> Acetaldehyde + Nitrite + FMN + H2O (R00025, EC 1.13.12.16). Catalysed by nitronate monooxygenase: BCG9842_B3924.
Formamide => Ammonia + Formate. Formamide + H2O <=> Formate + Ammonia (R00524, EC 3.5.1.49). Catalysed by formamidase: BCG9842_B1198.

Other genes on the map:
narK (BCG9842_B3170): nitrate transporter [K02575]
